One subsystem of model_modified (SysBioChalmers/EnzymeConstrained_humanModels), a genome-scale metabolic model of Homo sapiens: 8 reactions and 16 genes.

- antichymotrypsin + 211 ATP + 211 H2O → 211 ADP + 34 alanine + 16 arginine + 19 asparagine + 25 aspartate + 3 cysteine + 29 glutamate + 17 glutamine + 16 glycine + 9 histidine + 20 isoleucine + 59 leucine + 26 lysine + 14 methionine + 25 phenylalanine + 211 Pi + 16 proline + 30 serine + 29 threonine + 3 tryptophan + 9 tyrosine + 24 valine in the lysosome. HMR_5261, encoded by CTSA or LGMN or CTSZ or CTSH or CTSC or CTSD or CTSL or CTSV or CTSK or CTSS or CTSB or TPP1 or CTSE or CTSO.
- antitrypsin + 209 ATP + 209 H2O → 209 ADP + 26 alanine + 7 arginine + 19 asparagine + 24 aspartate + 3 cysteine + 32 glutamate + 18 glutamine + 24 glycine + 13 histidine + 20 isoleucine + 51 leucine + 34 lysine + 10 methionine + 27 phenylalanine + 209 Pi + 19 proline + 25 serine + 30 threonine + 3 tryptophan + 6 tyrosine + 27 valine in the lysosome. HMR_5263, encoded by CTSA or LGMN or CTSZ or CTSH or CTSC or CTSD or CTSL or CTSV or CTSK or CTSS or CTSB or TPP1 or CTSE or CTSO.
- 43 ATP + 43 H2O + mitoApo-[ACP] → 43 ADP + 3 alanine + arginine + asparagine + 13 aspartate + cysteine + 9 glutamate + 3 glutamine + 3 glycine + histidine + 8 isoleucine + 10 leucine + 7 lysine + 5 methionine + 3 phenylalanine + 43 Pi + 5 proline + 3 serine + threonine + 4 tyrosine + 6 valine in the mitochondria. HMR_5267, no gene assigned.
- 203 ATP + 203 H2O + haptoglobin → 203 ADP + 30 alanine + 9 arginine + 21 asparagine + 25 aspartate + 12 cysteine + 25 glutamate + 17 glutamine + 31 glycine + 13 histidine + 18 isoleucine + 31 leucine + 35 lysine + 5 methionine + 8 phenylalanine + 203 Pi + 21 proline + 18 serine + 22 threonine + 8 tryptophan + 21 tyrosine + 36 valine in the lysosome. HMR_5274, encoded by CTSA or LGMN or CTSZ or CTSH or CTSC or CTSD or CTSL or CTSV or CTSK or CTSS or CTSB or TPP1 or CTSE or CTSO.
- apoE + 158 ATP + 158 H2O → 158 ADP + 39 alanine + 34 arginine + asparagine + 11 aspartate + 2 cysteine + 40 glutamate + 32 glutamine + 18 glycine + 2 histidine + 2 isoleucine + 41 leucine + 13 lysine + 8 methionine + 4 phenylalanine + 158 Pi + 8 proline + 14 serine + 12 threonine + 8 tryptophan + 4 tyrosine + 24 valine in the lysosome. HMR_5282, encoded by CTSA or LGMN or CTSZ or CTSH or CTSC or CTSD or CTSL or CTSV or CTSK or CTSS or CTSB or TPP1 or CTSE or CTSO.
- apoA1 + 133 ATP + 133 H2O → 133 ADP + 23 alanine + 17 arginine + 5 asparagine + 16 aspartate + 30 glutamate + 19 glutamine + 11 glycine + 6 histidine + 41 leucine + 22 lysine + 4 methionine + 8 phenylalanine + 133 Pi + 10 proline + 16 serine + 12 threonine + 5 tryptophan + 7 tyrosine + 15 valine in the cytosol. HMR_5283, no gene assigned.
- apoA1 + 133 ATP + 133 H2O → 133 ADP + 23 alanine + 17 arginine + 5 asparagine + 16 aspartate + 30 glutamate + 19 glutamine + 11 glycine + 6 histidine + 41 leucine + 22 lysine + 4 methionine + 8 phenylalanine + 133 Pi + 10 proline + 16 serine + 12 threonine + 5 tryptophan + 7 tyrosine + 15 valine in the lysosome. HMR_5284, encoded by CTSA or LGMN or CTSZ or CTSH or CTSC or CTSD or CTSL or CTSV or CTSK or CTSS or CTSB or TPP1 or CTSE or CTSO.
- 175 ATP + glycogenin + 175 H2O → 175 ADP + 22 alanine + 12 arginine + 12 asparagine + 26 aspartate + 6 cysteine + 15 glutamate + 14 glutamine + 18 glycine + 9 histidine + 12 isoleucine + 39 leucine + 18 lysine + 8 methionine + 20 phenylalanine + 175 Pi + 15 proline + 31 serine + 25 threonine + 7 tryptophan + 13 tyrosine + 28 valine in the cytosol. HMR_5288 (EC 4.2.1.134), encoded by HACD1 or HACD2. PMID 10395894, 10721716, 15489334, 8602861, 8661012.

Subsystem: Protein degradation